A KEGG organism pathway
Organism: Pseudomonas nanhaiensis (Prokaryotes > Bacteria > other Gammaproteobacteria > Halopseudomonas)
Projected from a reference pathway through KEGG orthologs, so not all of it need apply to this organism.
Only part of this genome's gene assignments is listed here. (part 5 of 7)

Reaction sequence 75 (genes listed for only part of it)
Step 1: Acetyl-CoA <=> Malonyl-CoA. ATP + Acetyl-CoA + HCO3- <=> ADP + Orthophosphate + Malonyl-CoA (R00742, EC 6.4.1.2). Catalysed by acetyl-CoA carboxylase, biotin carboxylase subunit: accC (KEM63_04025); acetyl-CoA carboxylase carboxyl transferase subunit alpha: accA (KEM63_12775); acetyl-CoA carboxylase carboxyl transferase subunit beta: KEM63_07135.
Step 2: Malonyl-CoA <=> Malonyl-[acyl-carrier protein]. Malonyl-CoA + Acyl-carrier protein <=> CoA + Malonyl-[acyl-carrier protein] (R01626, EC 2.3.1.39). Catalysed by [acyl-carrier-protein] S-malonyltransferase: fabD (KEM63_08895).
Step 3: From the substrate of step 1: Acetyl-CoA <=> Acetyl-[acyl-carrier protein]. Reaction R01624.
Step 4: Acetyl-[acyl-carrier protein] + Malonyl-[acyl-carrier protein] <=> Acetoacetyl-[acp]. Reaction R04355 (fabB, fabF), as in step 1 of reaction sequence 1.
- Alternative to steps 3-4: Acetyl-CoA + Malonyl-[acyl-carrier protein] <=> Acetoacetyl-[acp]. Acetyl-CoA + Malonyl-[acyl-carrier protein] <=> Acetoacetyl-[acp] + CoA + CO2 (R10707, EC 2.3.1.180). Catalysed by acetoacetyl-[acyl-carrier protein] synthase: KEM63_00685.

Reaction sequence 76
Step 1: Chorismate <=> Prephenate. Reaction R01715 (pheA), as in step 1 of reaction sequence 44.
Step 2: Prephenate <=> 3-(4-Hydroxyphenyl)pyruvate. Prephenate + NAD+ <=> 3-(4-Hydroxyphenyl)pyruvate + CO2 + NADH + H+ (R01728, EC 1.3.1.12). Catalysed by cyclohexadieny/prephenate dehydrogenase / 3-phosphoshikimate 1-carboxyvinyltransferase: KEM63_10935.
Step 3: 3-(4-Hydroxyphenyl)pyruvate <=> L-Tyrosine. L-Tyrosine + 2-Oxoglutarate <=> 3-(4-Hydroxyphenyl)pyruvate + L-Glutamate (R00734, EC 2.6.1.57, 2.6.1.9). Catalysed by histidinol-phosphate aminotransferase: KEM63_10940, KEM63_13595; aromatic-amino-acid transaminase: KEM63_07455.

Reaction sequence 77 (genes listed for only part of it)
Step 1: Tetrahydrofolate <=> 5,10-Methylenetetrahydrofolate. 5,10-Methylenetetrahydrofolate + Glycine + H2O <=> Tetrahydrofolate + L-Serine (R00945, EC 2.1.2.1). Catalysed by glycine hydroxymethyltransferase: KEM63_03580.
Step 2: 5,10-Methylenetetrahydrofolate <=> 5,10-Methenyltetrahydrofolate. 5,10-Methylenetetrahydrofolate + NADP+ <=> 5,10-Methenyltetrahydrofolate + NADPH (R01220, EC 1.5.1.5). Catalysed by methylenetetrahydrofolate dehydrogenase (NADP+) / methenyltetrahydrofolate cyclohydrolase: folD (KEM63_09355).
Step 3: 5,10-Methenyltetrahydrofolate <=> 10-Formyltetrahydrofolate. 5,10-Methenyltetrahydrofolate + H2O <=> 10-Formyltetrahydrofolate + H+ (R01655, EC 3.5.4.9). Catalysed by methylenetetrahydrofolate dehydrogenase (NADP+) / methenyltetrahydrofolate cyclohydrolase: folD.
Step 4: 10-Formyltetrahydrofolate <=> Tetrahydrofolate. Reaction R00943.

Reaction sequence 78 (genes listed for only part of it)
Step 1: Pyruvate <=> (R)-2-Methylmalate. Reaction R07399.
Step 2: (R)-2-Methylmalate <=> 2-Methylmaleate. (R)-2-Methylmalate <=> 2-Methylmaleate + H2O (R03896, EC 4.2.1.35). Catalysed by 3-isopropylmalate/(R)-2-methylmalate dehydratase large subunit: leuC; 3-isopropylmalate/(R)-2-methylmalate dehydratase small subunit: leuD.
Step 3: 2-Methylmaleate <=> D-erythro-3-Methylmalate. 2-Methylmaleate + H2O <=> D-erythro-3-Methylmalate (R03898, EC 4.2.1.35). Catalysed by 3-isopropylmalate/(R)-2-methylmalate dehydratase large subunit: leuC; 3-isopropylmalate/(R)-2-methylmalate dehydratase small subunit: leuD.
Step 4: D-erythro-3-Methylmalate <=> 2-Oxobutanoate. 2-Oxobutanoate + CO2 + NADH + H+ <=> D-erythro-3-Methylmalate + NAD+ (R00994, EC 1.1.1.85). Catalysed by 3-isopropylmalate dehydrogenase: leuB.

Reaction sequence 79 (genes listed for only part of it)
Step 1: GMP <=> Guanosine. GMP + H2O <=> Guanosine + Orthophosphate (R01227, EC 3.1.3.5, 3.1.3.-). Catalysed by 5'-nucleotidase: KEM63_09420; 5'/3'-nucleotidase: surE; GMP/IMP 5'-nucleotidase: yrfG.
Step 2: Guanosine <=> Guanine. Guanosine + Orthophosphate <=> Guanine + alpha-D-Ribose 1-phosphate (R02147, EC 2.4.2.1). Catalysed by purine-nucleoside/S-methyl-5'-thioadenosine phosphorylase / adenosine deaminase: pgeF; purine/pyrimidine-nucleoside phosphorylase: KEM63_06025.
Step 3: Guanine <=> Xanthine. Reaction R01676.
Step 4: Xanthine <=> Urate. Reaction R02103 (KEM63_08270, KEM63_08275, KEM63_08280), as in step 7 of reaction sequence 25.

Reaction sequence 80 (genes listed for only part of it)
Step 1: 5-(2-Hydroxyethyl)-4-methylthiazole <=> 4-Methyl-5-(2-phosphooxyethyl)thiazole. Reaction R04448.
Step 2: New starting compound: 4-Amino-5-hydroxymethyl-2-methylpyrimidine <=> 4-Amino-2-methyl-5-(phosphooxymethyl)pyrimidine. ATP + 4-Amino-5-hydroxymethyl-2-methylpyrimidine <=> ADP + 4-Amino-2-methyl-5-(phosphooxymethyl)pyrimidine (R03471, EC 2.7.1.49). Catalysed by hydroxymethylpyrimidine/phosphomethylpyrimidine kinase: KEM63_04285.
Step 3: 4-Amino-2-methyl-5-(phosphooxymethyl)pyrimidine <=> 4-Amino-5-hydroxymethyl-2-methylpyrimidine diphosphate. Reaction R04509 (KEM63_04285), as in step 7 of reaction sequence 64.
Step 4: 4-Amino-5-hydroxymethyl-2-methylpyrimidine diphosphate + 4-Methyl-5-(2-phosphooxyethyl)thiazole <=> Thiamin monophosphate. 4-Amino-5-hydroxymethyl-2-methylpyrimidine diphosphate + 4-Methyl-5-(2-phosphooxyethyl)thiazole <=> Diphosphate + Thiamin monophosphate (R03223, EC 2.5.1.3). Catalysed by thiamine-phosphate pyrophosphorylase: KEM63_04280.

Reaction sequence 81 (genes listed for only part of it)
Step 1: D-Fructose 6-phosphate <=> D-Mannose 6-phosphate. Reaction R00772.
Step 2: D-Mannose 6-phosphate <=> D-Mannose 1-phosphate (R01818, EC 5.4.2.8). Catalysed by phosphomannomutase: KEM63_05785; phosphomannomutase / phosphoglucomutase: KEM63_16340.
Step 3: D-Mannose 1-phosphate <=> GDP-mannose. GTP + D-Mannose 1-phosphate <=> Diphosphate + GDP-mannose (R00885, EC 2.7.7.13). Catalysed by mannose-1-phosphate guanylyltransferase: KEM63_05610, KEM63_14870.
Step 4: GDP-mannose <=> GDP-4-dehydro-6-deoxy-D-mannose. Reaction R00888 (gmd), as in step 1 of reaction sequence 57.
Step 5: GDP-4-dehydro-6-deoxy-D-mannose <=> GDP-4-amino-4,6-dideoxy-alpha-D-mannose. Reaction R10460.

Reaction sequence 82 (genes listed for only part of it)
Step 1: L-Methionine <=> S-Adenosyl-L-methionine. Orthophosphate + Diphosphate + S-Adenosyl-L-methionine <=> ATP + L-Methionine + H2O (R00177, EC 2.5.1.6). Catalysed by S-adenosylmethionine synthetase: metK (KEM63_02060).
Step 2: S-Adenosyl-L-methionine <=> S-Adenosyl-L-homocysteine. Reaction R04858.
Step 3: S-Adenosyl-L-homocysteine <=> L-Homocysteine. S-Adenosyl-L-homocysteine + H2O <=> Adenosine + L-Homocysteine (R00192, EC 3.13.2.1). Catalysed by adenosylhomocysteinase: KEM63_02050.
Step 4: L-Serine + L-Homocysteine <=> L-Cystathionine. Reaction R01290.

Reaction sequence 83 (genes listed for only part of it)
Step 1: Triacylglycerol <=> 1,2-Diacyl-sn-glycerol. Triacylglycerol + H2O <=> 1,2-Diacyl-sn-glycerol + Fatty acid (R02250, EC 3.1.1.3). Catalysed by triacylglycerol lipase: KEM63_00780.
Step 2: 1,2-Diacyl-sn-glycerol <=> 1-Acylglycerol. 1,2-Diacyl-sn-glycerol + H2O <=> 1-Acylglycerol + Fatty acid (R02687, EC 3.1.1.3). Catalysed by triacylglycerol lipase: KEM63_00780.
Step 3: 1-Acylglycerol <=> Glycerol. Reaction R01351.

Reaction sequence 84
Step 1: Starch <=> D-Glucose 1-phosphate. Starch + Orthophosphate <=> Amylose + D-Glucose 1-phosphate (R02111, EC 2.4.1.1). Catalysed by glycogen phosphorylase: glgP (KEM63_12135); 4-alpha-glucanotransferase: malQ (KEM63_13175).
Step 2: D-Glucose 1-phosphate <=> D-Glucose 6-phosphate (R08639, EC 5.4.2.2). Catalysed by phosphomannomutase / phosphoglucomutase: KEM63_16340.

Reaction sequence 85 (genes listed for only part of it)
Step 1: Sedoheptulose 7-phosphate <=> D-glycero-alpha-D-manno-Heptose 7-phosphate (R09769, EC 5.3.1.28). Catalysed by D-sedoheptulose 7-phosphate isomerase: KEM63_03165.
Step 2: D-glycero-alpha-D-manno-Heptose 7-phosphate <=> D-glycero-alpha-D-manno-Heptose 1,7-bisphosphate. Reaction R09770.
Step 3: D-glycero-alpha-D-manno-Heptose 1,7-bisphosphate <=> D-glycero-alpha-D-manno-Heptose 1-phosphate. D-glycero-alpha-D-manno-Heptose 1,7-bisphosphate + H2O <=> D-glycero-alpha-D-manno-Heptose 1-phosphate + Orthophosphate (R09771, EC 3.1.3.83). Catalysed by D-glycero-D-manno-heptose 1,7-bisphosphate phosphatase: gmhB.
Step 4: D-glycero-alpha-D-manno-Heptose 1-phosphate <=> GDP-D-glycero-alpha-D-manno-heptose. Reaction R09772.

Reaction sequence 86 (genes listed for only part of it)
Step 1: Lycopene <=> delta-Carotene. Reaction R06963.
Step 2: delta-Carotene <=> alpha-Carotene (R06962, EC 5.5.1.19). Catalysed by lycopene beta-cyclase: crtY.
Step 3: alpha-Carotene <=> Zeinoxanthin. alpha-Carotene + 2 Reduced ferredoxin + H+ + Oxygen <=> Zeinoxanthin + 2 Oxidized ferredoxin + H2O (R07530, EC 1.14.15.24). Catalysed by beta-carotene 3-hydroxylase: KEM63_01770.
Step 4: Zeinoxanthin <=> Lutein. Reaction R07531.

Further reactions
- 3-Hydroxypropionyl-CoA <=> Propenoyl-CoA. 3-Hydroxypropionyl-CoA <=> Propenoyl-CoA + H2O (R03045, EC 4.2.1.17). Catalysed by 3-hydroxyacyl-CoA dehydrogenase / enoyl-CoA hydratase / 3-hydroxybutyryl-CoA epimerase / enoyl-CoA isomerase: fadB.
- 3-Oxo-OPC8-CoA <=> OPC6-CoA. OPC6-CoA + Acetyl-CoA <=> CoA + 3-Oxo-OPC8-CoA (R07891, EC 2.3.1.16). Catalysed by acetyl-CoA acyltransferase: fadA.
- 3-Oxo-OPC6-CoA <=> OPC4-CoA. OPC4-CoA + Acetyl-CoA <=> CoA + 3-Oxo-OPC6-CoA (R07895, EC 2.3.1.16). Catalysed by acetyl-CoA acyltransferase: fadA.
- 3-Oxo-OPC4-CoA <=> (+)-7-Isojasmonic acid CoA. (+)-7-Isojasmonic acid CoA + Acetyl-CoA <=> CoA + 3-Oxo-OPC4-CoA (R07899, EC 2.3.1.16). Catalysed by acetyl-CoA acyltransferase: fadA.
- Homoisocitrate <=> 2-Oxoadipate. Homoisocitrate + NAD+ <=> 2-Oxoadipate + CO2 + NADH + H+ (R01934, EC 1.1.1.87). Catalysed by homoisocitrate dehydrogenase: KEM63_14200.
- (R)-3-Hydroxybutanoyl-CoA <=> Crotonoyl-CoA. (R)-3-Hydroxybutanoyl-CoA <=> Crotonoyl-CoA + H2O (R03027, EC 4.2.1.55). Catalysed by 3-hydroxybutyryl-CoA dehydratase: KEM63_07375.
- 2-Oxoglutarate <=> L-Glutamate. L-Glutamate + NADP+ + H2O <=> 2-Oxoglutarate + Ammonia + NADPH + H+ (R00248, EC 1.4.1.13, 1.4.1.4). Catalysed by glutamate dehydrogenase (NADP+): gdhA (KEM63_08355); glutamate synthase (NADPH) large chain: gltB (KEM63_01675); glutamate synthase (NADPH) small chain: KEM63_01680.
- D-Erythrose 4-phosphate + Glycerone phosphate <=> Sedoheptulose 1,7-bisphosphate. Sedoheptulose 1,7-bisphosphate <=> Glycerone phosphate + D-Erythrose 4-phosphate (R01829, EC 4.1.2.13). Catalysed by fructose-bisphosphate aldolase, class II: fba.
- 5'-Methylthioadenosine <=> S-Methyl-5-thio-D-ribose 1-phosphate. 5'-Methylthioadenosine + Orthophosphate <=> Adenine + S-Methyl-5-thio-D-ribose 1-phosphate (R01402, EC 2.4.2.28). Catalysed by purine-nucleoside/S-methyl-5'-thioadenosine phosphorylase / adenosine deaminase: pgeF.
- S-Methyl-5-thio-D-ribose 1-phosphate <=> S-Methyl-5-thio-D-ribulose 1-phosphate (R04420, EC 5.3.1.23). Catalysed by methylthioribose-1-phosphate isomerase: mtnA (KEM63_10960).
- 1,2-Dihydroxy-5-(methylthio)pent-1-en-3-one <=> 4-Methylthio-2-oxobutanoic acid. 1,2-Dihydroxy-5-(methylthio)pent-1-en-3-one + Oxygen <=> 4-Methylthio-2-oxobutanoic acid + Formate (R07364, EC 1.13.11.54). Catalysed by 1,2-dihydroxy-3-keto-5-methylthiopentene dioxygenase: KEM63_07040.
- 4-Methylthio-2-oxobutanoic acid <=> L-Methionine. 4-Methylthio-2-oxobutanoic acid + L-Glutamate <=> L-Methionine + 2-Oxoglutarate (R07396, EC 2.6.1.57). Catalysed by aromatic-amino-acid transaminase: KEM63_07455.
- Cobyrinate <=> Cob(II)yrinate a,c diamide. Cobyrinate + 2 L-Glutamine + 2 ATP + 2 H2O <=> Cob(II)yrinate a,c diamide + 2 L-Glutamate + 2 ADP + 2 Orthophosphate (R05815, EC 6.3.5.11). Catalysed by cobyrinic acid a,c-diamide synthase: KEM63_09675.
- trans-Anhydromevalonate 5-phosphate <=> Isopentenyl phosphate. trans-Anhydromevalonate 5-phosphate <=> Isopentenyl phosphate + CO2 (R12895, EC 4.1.1.126). Catalysed by flavin prenyltransferase: KEM63_04085.
- L-Lysine <=> D-Lysine (R00460, EC 5.1.1.10). Catalysed by amino-acid racemase: KEM63_13530.
- Hydrogenobyrinate <=> Hydrogenobyrinate a,c diamide. Hydrogenobyrinate + 2 L-Glutamine + 2 ATP + 2 H2O <=> Hydrogenobyrinate a,c diamide + 2 Orthophosphate + 2 L-Glutamate + 2 ADP (R05224, EC 6.3.5.9). Catalysed by cobyrinic acid a,c-diamide synthase: KEM63_09675.
- Hydrogenobyrinate a,c diamide <=> Cob(II)yrinate a,c diamide. Hydrogenobyrinate a,c diamide + Cobalt ion + ATP + H2O <=> Cob(II)yrinate a,c diamide + Orthophosphate + ADP + H+ (R05227, EC 6.6.1.2). Catalysed by cobaltochelatase CobN: KEM63_01480.
- Hydroxypyruvate <=> D-Glycerate. D-Glycerate + NAD+ <=> Hydroxypyruvate + NADH + H+ (R01388, EC 1.1.1.29). Catalysed by glycerate dehydrogenase: KEM63_14065.
- D-Glycerate <=> 2-Phospho-D-glycerate. D-Glycerate + ATP <=> 2-Phospho-D-glycerate + ADP (R08572, EC 2.7.1.165). Catalysed by glycerate 2-kinase: KEM63_10130.
- 2-Phosphoglycolate <=> Glycolate. 2-Phosphoglycolate + H2O <=> Glycolate + Orthophosphate (R01334, EC 3.1.3.18). Catalysed by phosphoglycolate phosphatase: KEM63_01970, KEM63_08925.
- Uridine <=> alpha-D-Ribose 1-phosphate. Uridine + Orthophosphate <=> Uracil + alpha-D-Ribose 1-phosphate (R01876, EC 2.4.2.2). Catalysed by purine/pyrimidine-nucleoside phosphorylase: KEM63_06025.
- Demethylmenaquinol <=> Menaquinol. Demethylmenaquinol + S-Adenosyl-L-methionine <=> Menaquinol + S-Adenosyl-L-homocysteine (R09736, EC 2.1.1.163). Catalysed by demethylmenaquinone methyltransferase / 2-methoxy-6-polyprenyl-1,4-benzoquinol methylase: ubiE.
- UDP-glucose <=> UDP-glucuronate. UDP-glucose + H2O + 2 NAD+ <=> UDP-glucuronate + 2 NADH + 2 H+ (R00286, EC 1.1.1.22). Catalysed by UDPglucose 6-dehydrogenase: KEM63_05605, KEM63_05775, KEM63_14825.
- 5-Carboxy-2-pentenoyl-CoA <=> (3S)-3-Hydroxyadipyl-CoA. 5-Carboxy-2-pentenoyl-CoA + H2O <=> (3S)-3-Hydroxyadipyl-CoA (R06942, EC 4.2.1.17). Catalysed by 3-hydroxyacyl-CoA dehydrogenase / enoyl-CoA hydratase / 3-hydroxybutyryl-CoA epimerase / enoyl-CoA isomerase: fadB.
- (3S)-3-Hydroxyadipyl-CoA <=> 3-Oxoadipyl-CoA. (3S)-3-Hydroxyadipyl-CoA + NAD+ <=> 3-Oxoadipyl-CoA + NADH + H+ (R06941, EC 1.1.1.157, 1.1.1.35). Catalysed by 3-hydroxybutyryl-CoA dehydrogenase: KEM63_16205; 3-hydroxyacyl-CoA dehydrogenase / enoyl-CoA hydratase / 3-hydroxybutyryl-CoA epimerase / enoyl-CoA isomerase: fadB.
- 3-Oxoadipyl-CoA <=> Succinyl-CoA. Succinyl-CoA + Acetyl-CoA <=> CoA + 3-Oxoadipyl-CoA (R00829, EC 2.3.1.16). Catalysed by acetyl-CoA acyltransferase: fadA.
- Coproporphyrin III <=> Fe-coproporphyrin III. Fe-coproporphyrin III + 2 H+ <=> Coproporphyrin III + Fe2+ (R11329, EC 4.99.1.9). Catalysed by protoporphyrin/coproporphyrin ferrochelatase: hemH.
- Oxaloacetate <=> Phosphoenolpyruvate. ATP + Oxaloacetate <=> ADP + Phosphoenolpyruvate + CO2 (R00341, EC 4.1.1.49). Catalysed by phosphoenolpyruvate carboxykinase (ATP): KEM63_02665.
- L-Galactose <=> L-Galactono-1,4-lactone. L-Galactose + NAD+ <=> L-Galactono-1,4-lactone + NADH + H+ (R07675, EC 1.1.1.122). Catalysed by D-threo-aldose 1-dehydrogenase: KEM63_06745.
- Pyruvate <=> L-Alanine. L-Alanine + 2-Oxoglutarate <=> Pyruvate + L-Glutamate (R00258, EC 2.6.1.2). Catalysed by alanine-synthesizing transaminase: KEM63_10010.
- Indoleglycerol phosphate <=> Indole. Indoleglycerol phosphate <=> Indole + D-Glyceraldehyde 3-phosphate (R02340, EC 4.2.1.20). Catalysed by tryptophan synthase alpha chain: trpA; tryptophan synthase beta chain: trpB.
- Nitric oxide <=> Nitrous oxide. 2 Nitric oxide + 2 Ferrocytochrome c + 2 H+ <=> Nitrous oxide + 2 Ferricytochrome c + H2O (R00294, EC 1.7.2.5). Catalysed by nitric oxide reductase subunit C: KEM63_05130; nitric oxide reductase subunit B: KEM63_05125.
- Acetate <=> Acetyl-CoA. ATP + Acetate + CoA <=> AMP + Diphosphate + Acetyl-CoA (R00235, EC 6.2.1.1). Catalysed by acetyl-CoA synthetase: acs (KEM63_14390).
- 5,10-Methylenetetrahydrofolate <=> 5-Methyltetrahydrofolate. 5-Methyltetrahydrofolate + NAD+ <=> 5,10-Methylenetetrahydrofolate + NADH + H+ (R07168, EC 1.5.1.54). Catalysed by methylenetetrahydrofolate reductase (NADH): metF (KEM63_02045).
- Thiamin monophosphate <=> Thiamine. Thiamin monophosphate + H2O <=> Thiamine + Orthophosphate (R02135, EC 3.1.3.100). Catalysed by ribosome biogenesis GTPase / thiamine phosphate phosphatase: rsgA (KEM63_03870).
- UDP-N-acetyl-alpha-D-glucosamine <=> UDP-2-acetamido-4-dehydro-2,6-dideoxyglucose. UDP-N-acetyl-alpha-D-glucosamine <=> UDP-2-acetamido-4-dehydro-2,6-dideoxyglucose + H2O (R10266, EC 4.2.1.135). Catalysed by UDP-N-acetylglucosamine 4,6-dehydratase: KEM63_05790.
- 2-trans,6-trans-Farnesal <=> Farnesoic acid. 2-trans,6-trans-Farnesal + NAD+ + H2O <=> Farnesoic acid + NADH + H+ (R08146, EC 1.2.1.3). Catalysed by aldehyde dehydrogenase (NAD+): KEM63_07855.
- L-Threonine <=> 2-Oxobutanoate. L-Threonine <=> 2-Oxobutanoate + Ammonia (R00996, EC 4.3.1.19). Catalysed by threonine dehydratase: ilvA (KEM63_02310), ilvA (KEM63_11285).
- 7,8-Dihydroneopterin 3'-triphosphate <=> 6-Pyruvoyltetrahydropterin. 7,8-Dihydroneopterin 3'-triphosphate <=> 6-Pyruvoyltetrahydropterin + Triphosphate (R04286, EC 4.2.3.12). Catalysed by 6-pyruvoyltetrahydropterin/6-carboxytetrahydropterin synthase: queD.
- Ammonia <=> L-Glutamine. ATP + L-Glutamate + Ammonia <=> ADP + Orthophosphate + L-Glutamine (R00253, EC 6.3.1.2). Catalysed by glutamine synthetase: KEM63_00895, KEM63_00905, glnT (KEM63_14960), glnA (KEM63_15840), KEM63_16740.
- 3-Oxopropanoate <=> Acetyl-CoA. 3-Oxopropanoate + CoA + NAD+ <=> Acetyl-CoA + CO2 + NADH + H+ (R00705, EC 1.2.1.18, 1.2.1.27). Catalysed by malonate-semialdehyde dehydrogenase (acetylating) / methylmalonate-semialdehyde dehydrogenase: KEM63_00695.
- 3-Oxopropanoate <=> Acetyl-CoA. 3-Oxopropanoate + CoA + NADP+ <=> Acetyl-CoA + CO2 + NADPH + H+ (R00706, EC 1.2.1.18). Catalysed by malonate-semialdehyde dehydrogenase (acetylating) / methylmalonate-semialdehyde dehydrogenase: KEM63_00695.
- L-Arginine <=> N2-Succinyl-L-arginine. Succinyl-CoA + L-Arginine <=> CoA + N2-Succinyl-L-arginine (R00832, EC 2.3.1.109). Catalysed by arginine N-succinyltransferase: astA (KEM63_11625), KEM63_11630.
- N2-Succinyl-L-ornithine <=> N-Succinyl-L-glutamate 5-semialdehyde. N2-Succinyl-L-ornithine + 2-Oxoglutarate <=> N-Succinyl-L-glutamate 5-semialdehyde + L-Glutamate (R04217, EC 2.6.1.81). Catalysed by succinylornithine aminotransferase: KEM63_11635.
- L-Serine <=> Pyruvate. L-Serine <=> Pyruvate + Ammonia (R00220, EC 4.3.1.19). Catalysed by threonine dehydratase: ilvA.
- 3-Aminopropanal <=> beta-Alanine. 3-Aminopropanal + NAD+ + H2O <=> beta-Alanine + NADH + H+ (R00904, EC 1.2.1.3). Catalysed by aldehyde dehydrogenase (NAD+): KEM63_07855.
- 8-Amino-7-(carboxyamino)nonanoate <=> Dethiobiotin. 8-Amino-7-(carboxyamino)nonanoate + ATP <=> Dethiobiotin + ADP + Orthophosphate (R12934, EC 6.3.3.3). Catalysed by dethiobiotin synthetase: bioD.
- D-Glucose 1-phosphate <=> CDP-glucose. CTP + D-Glucose 1-phosphate <=> Diphosphate + CDP-glucose (R00956, EC 2.7.7.33). Catalysed by glucose-1-phosphate cytidylyltransferase: rfbF (KEM63_01500).
- CDP-4-dehydro-6-deoxy-D-glucose <=> CDP-4-dehydro-3,6-dideoxy-D-glucose. CDP-4-dehydro-3,6-dideoxy-D-glucose + NAD+ + H2O <=> CDP-4-dehydro-6-deoxy-D-glucose + NADH + H+ (R03391, EC 1.17.1.1). Catalysed by CDP-4-dehydro-6-deoxyglucose reductase, E3: KEM63_00975.
- CDP-4-dehydro-6-deoxy-D-glucose <=> CDP-4-dehydro-3,6-dideoxy-D-glucose. CDP-4-dehydro-3,6-dideoxy-D-glucose + NADP+ + H2O <=> CDP-4-dehydro-6-deoxy-D-glucose + NADPH + H+ (R03392, EC 1.17.1.1). Catalysed by CDP-4-dehydro-6-deoxyglucose reductase, E3: KEM63_00975.
- L-Histidine <=> Hercynine. L-Histidine + 3 S-Adenosyl-L-methionine + H+ <=> Hercynine + 3 S-Adenosyl-L-homocysteine (R01169, EC 2.1.1.44). Catalysed by L-histidine Nalpha-methyltransferase: egtD (KEM63_13705).
- 1D-myo-Inositol 3-phosphate <=> myo-Inositol. 1D-myo-Inositol 3-phosphate + H2O <=> myo-Inositol + Orthophosphate (R01187, EC 3.1.3.25). Catalysed by myo-inositol-1(or 4)-monophosphatase: KEM63_02990, KEM63_11300.
- L-Arginine <=> Agmatine. L-Arginine <=> Agmatine + CO2 (R00566, EC 4.1.1.19). Catalysed by arginine decarboxylase: KEM63_06015; arginine decarboxylase: speA (KEM63_04695).
- N4-Acetylaminobutanal <=> 4-Acetamidobutanoate. N4-Acetylaminobutanal + NAD+ + H2O <=> 4-Acetamidobutanoate + NADH + H+ (R05050, EC 1.2.1.3). Catalysed by aldehyde dehydrogenase (NAD+): KEM63_07855.
- (S)-Malate <=> Pyruvate + CO2. (S)-Malate + NADP+ <=> Pyruvate + CO2 + NADPH + H+ (R00216, EC 1.1.1.40). Catalysed by malate dehydrogenase (oxaloacetate-decarboxylating)(NADP+): KEM63_15595.
- UDP-alpha-D-galactose <=> UDP-glucose. UDP-glucose <=> UDP-alpha-D-galactose (R00291, EC 5.1.3.2). Catalysed by UDP-glucose 4-epimerase: KEM63_00215, galE (KEM63_05595).
- sn-Glycerol 3-phosphate <=> 1-Acyl-sn-glycerol 3-phosphate. sn-Glycerol 3-phosphate + Acyl-CoA <=> 1-Acyl-sn-glycerol 3-phosphate + CoA (R00851, EC 2.3.1.15). Catalysed by glycerol-3-phosphate O-acyltransferase: plsB (KEM63_12945).
- 1-Acyl-sn-glycerol 3-phosphate <=> Phosphatidate. Phosphatidate + CoA <=> 1-Acyl-sn-glycerol 3-phosphate + Acyl-CoA (R02241, EC 2.3.1.51). Catalysed by 1-acyl-sn-glycerol-3-phosphate acyltransferase: KEM63_00025, KEM63_04725.
- 1,2-Diacyl-sn-glycerol <=> Triacylglycerol. Triacylglycerol + CoA <=> 1,2-Diacyl-sn-glycerol + Acyl-CoA (R02251, EC 2.3.1.20). Catalysed by wax synthase / diacylglycerol O-acyltransferase: KEM63_03505.
- dTDP-4-oxo-6-deoxy-D-glucose <=> dTDP-4-dehydro-beta-L-rhamnose (R06514, EC 5.1.3.13). Catalysed by dTDP-4-dehydrorhamnose 3,5-epimerase: rfbC (KEM63_01510).
- dTDP-4-dehydro-beta-L-rhamnose <=> dTDP-L-rhamnose. dTDP-L-rhamnose + NADP+ <=> dTDP-4-dehydro-beta-L-rhamnose + NADPH + H+ (R02777, EC 1.1.1.133). Catalysed by dTDP-4-dehydrorhamnose reductase: KEM63_15250.
- 2,5-Dioxopentanoate <=> 2-Oxoglutarate. 2,5-Dioxopentanoate + NADP+ + H2O <=> 2-Oxoglutarate + NADPH + H+ (R00264, EC 1.2.1.3). Catalysed by aldehyde dehydrogenase (NAD+): KEM63_07855.
- (S)-1-Pyrroline-5-carboxylate <=> L-Proline. L-Proline + NAD+ <=> (S)-1-Pyrroline-5-carboxylate + NADH + H+ (R01248, EC 1.5.1.2). Catalysed by pyrroline-5-carboxylate reductase: KEM63_16010.
- 3-(Methylthio)propanoyl-CoA <=> 3-(Methylthio)acryloyl-CoA. 3-(Methylthio)propanoyl-CoA + Acceptor <=> 3-(Methylthio)acryloyl-CoA + Reduced acceptor (R11130, EC 1.3.99.41). Catalysed by 3-(methylsulfanyl)propanoyl-CoA dehydrogenase: KEM63_01700, KEM63_01705, KEM63_13715.
- Canthaxanthin <=> Phoenicoxanthin. Canthaxanthin + 2 Reduced ferredoxin + H+ + Oxygen <=> Phoenicoxanthin + 2 Oxidized ferredoxin + H2O (R07568, EC 1.14.15.24). Catalysed by beta-carotene 3-hydroxylase: KEM63_01770.
- Phoenicoxanthin <=> Astaxanthin. Phoenicoxanthin + 2 Reduced ferredoxin + H+ + Oxygen <=> Astaxanthin + 2 Oxidized ferredoxin + H2O (R07572, EC 1.14.15.24). Catalysed by beta-carotene 3-hydroxylase: KEM63_01770.
- 4-Aminobutanoate <=> Succinate semialdehyde. 4-Aminobutanoate + 2-Oxoglutarate <=> Succinate semialdehyde + L-Glutamate (R01648, EC 2.6.1.19). Catalysed by 5-aminovalerate/4-aminobutyrate aminotransferase: gabT.
- Succinate semialdehyde <=> Succinate. Succinate semialdehyde + NAD+ + H2O <=> Succinate + NADH + H+ (R00713, EC 1.2.1.16). Catalysed by succinate-semialdehyde dehydrogenase / glutarate-semialdehyde dehydrogenase: gabD, KEM63_06620, KEM63_13305.
- Succinate semialdehyde <=> Succinate. Succinate semialdehyde + NADP+ + H2O <=> Succinate + NADPH + H+ (R00714, EC 1.2.1.16, 1.2.1.79). Catalysed by succinate-semialdehyde dehydrogenase / glutarate-semialdehyde dehydrogenase: gabD, KEM63_06620, KEM63_13305.
- L-Ornithine <=> D-Ornithine (R00672, EC 5.1.1.10). Catalysed by amino-acid racemase: KEM63_13530.
- L-Arogenate <=> L-Phenylalanine. L-Arogenate <=> L-Phenylalanine + H2O + CO2 (R00691, EC 4.2.1.51). Catalysed by chorismate mutase / prephenate dehydratase: pheA.
- L-Ornithine <=> Putrescine. L-Ornithine <=> Putrescine + CO2 (R00670, EC 4.1.1.17). Catalysed by ornithine decarboxylase: KEM63_02790.
- Nitrate <=> Nitrite. Nitrate + Hydroquinone <=> Nitrite + Quinone + H2O (R09497, EC 1.7.5.1). Catalysed by nitrate reductase / nitrite oxidoreductase, alpha subunit: KEM63_05075; nitrate reductase / nitrite oxidoreductase, beta subunit: narH; nitrate reductase gamma subunit: narI.
- Hexadecanoic acid <=> Palmitoyl-CoA. ATP + Hexadecanoic acid + CoA <=> AMP + Palmitoyl-CoA + Diphosphate (R01280, EC 6.2.1.3). Catalysed by long-chain-fatty-acid---CoA ligase: KEM63_00810, KEM63_01625, KEM63_06970, KEM63_07380, fadD1 (KEM63_07385), KEM63_16230.
- Ubiquinone + NADH + H+ => Ubiquinol + NAD+. Ubiquinone + NADH + H+ + 4 H+ <=> Ubiquinol + NAD+ + 4 H+ (R11945, EC 7.1.1.2). Catalysed by NADH-quinone oxidoreductase subunit M: KEM63_01520.
- D-Ribose 5-phosphate <=> 5-Phospho-alpha-D-ribose 1-diphosphate. ATP + D-Ribose 5-phosphate <=> AMP + 5-Phospho-alpha-D-ribose 1-diphosphate (R01049, EC 2.7.6.1). Catalysed by ribose-phosphate pyrophosphokinase: KEM63_14165.
- 2-Oxoadipate <=> Glutaryl-CoA. 2-Oxoadipate + CoA + NAD+ <=> Glutaryl-CoA + CO2 + NADH + H+ (R01933, EC 1.2.1.-). Catalysed by dihydrolipoyl dehydrogenase: lpdA; 2-oxoglutarate dehydrogenase E2 component (dihydrolipoamide succinyltransferase): odhB.
- Malonyl-[acyl-carrier protein] + Hexadecanoyl-[acp] <=> 3-Oxostearoyl-[acp]. Hexadecanoyl-[acp] + Malonyl-[acyl-carrier protein] <=> 3-Oxostearoyl-[acp] + Acyl-carrier protein + CO2 (R07762, EC 2.3.1.179, 2.3.1.41). Catalysed by 3-oxoacyl-[acyl-carrier-protein] synthase I: fabB; 3-oxoacyl-[acyl-carrier-protein] synthase II: fabF.
- 3-Oxostearoyl-[acp] <=> (3R)-3-Hydroxyoctadecanoyl-[acyl-carrier protein]. 3-Oxostearoyl-[acp] + NADPH + H+ <=> (3R)-3-Hydroxyoctadecanoyl-[acyl-carrier protein] + NADP+ (R07763, EC 1.1.1.100). Catalysed by 3-oxoacyl-[acyl-carrier protein] reductase: KEM63_00590, KEM63_07825, fabG, KEM63_09360, KEM63_12525.
- (3R)-3-Hydroxyoctadecanoyl-[acyl-carrier protein] <=> (2E)-Octadecenoyl-[acp]. (3R)-3-Hydroxyoctadecanoyl-[acyl-carrier protein] <=> (2E)-Octadecenoyl-[acp] + H2O (R07764, EC 2.3.1.-, 4.2.1.-). Catalysed by 3-hydroxyacyl-[acyl-carrier-protein] dehydratase: fabZ.
- (2E)-Octadecenoyl-[acp] <=> Octadecanoyl-[acyl-carrier protein]. (2E)-Octadecenoyl-[acp] + NADH + H+ <=> Octadecanoyl-[acyl-carrier protein] + NAD+ (R07765, EC 1.3.1.9). Catalysed by enoyl-[acyl-carrier protein] reductase I: KEM63_09305.
- Retinol <=> Retinal. Retinol + NAD+ <=> Retinal + NADH + H+ (R02124, EC 1.1.1.1). Catalysed by S-(hydroxymethyl)glutathione dehydrogenase / alcohol dehydrogenase: KEM63_04780.
- Links beta-Carotene and Zeaxanthin. beta-Carotene + 4 Reduced ferredoxin + 2 H+ + 2 Oxygen <=> Zeaxanthin + 4 Oxidized ferredoxin + 2 H2O (R09747, EC 1.14.15.24). Catalysed by beta-carotene 3-hydroxylase: KEM63_01770.
- CoA <=> Acyl-carrier protein. CoA + Apo-[acyl-carrier protein] <=> Adenosine 3',5'-bisphosphate + Acyl-carrier protein (R01625, EC 2.7.8.7). Catalysed by holo-[acyl-carrier protein] synthase: KEM63_13005.
- Acyl-carrier protein <=> Pantetheine 4'-phosphate. Acyl-carrier protein + H2O <=> Pantetheine 4'-phosphate + Apo-[acyl-carrier protein] (R01623, EC 3.1.4.14). Catalysed by acyl carrier protein phosphodiesterase: KEM63_04870.
- Pantetheine 4'-phosphate <=> Dephospho-CoA. Dephospho-CoA + H2O <=> Pantetheine 4'-phosphate + AMP (R03036, EC 3.6.1.9). Catalysed by nucleoside triphosphate diphosphatase: mazG (KEM63_12980).
- Acetoacetyl-CoA <=> Acetoacetate. ATP + Acetoacetate + CoA <=> AMP + Diphosphate + Acetoacetyl-CoA (R01357, EC 6.2.1.16). Catalysed by acetoacetyl-CoA synthetase: KEM63_08405.
- Acetoacetyl-CoA <=> (S)-3-Hydroxybutanoyl-CoA. (S)-3-Hydroxybutanoyl-CoA + NADP+ <=> Acetoacetyl-CoA + NADPH + H+ (R01976, EC 1.1.1.157). Catalysed by 3-hydroxybutyryl-CoA dehydrogenase: KEM63_16205.
- (S)-3-Hydroxybutanoyl-CoA <=> (R)-3-Hydroxybutanoyl-CoA (R03276, EC 5.1.2.3). Catalysed by 3-hydroxyacyl-CoA dehydrogenase / enoyl-CoA hydratase / 3-hydroxybutyryl-CoA epimerase / enoyl-CoA isomerase: fadB.
- 3-Oxopropanoate <=> beta-Alanine. L-Alanine + 3-Oxopropanoate <=> Pyruvate + beta-Alanine (R00907, EC 2.6.1.18). Catalysed by beta-alanine--pyruvate transaminase: KEM63_00700.
- Propanoyl-CoA <=> Propanoyl phosphate. Propanoyl-CoA + Orthophosphate <=> Propanoyl phosphate + CoA (R00921, EC 2.3.1.8). Catalysed by phosphate acetyltransferase: pta.
- Propanoyl-CoA <=> 2-Methylacetoacetyl-CoA. Propanoyl-CoA + Acetyl-CoA <=> CoA + 2-Methylacetoacetyl-CoA (R00927, EC 2.3.1.16). Catalysed by acetyl-CoA acyltransferase: fadA.
- L-Glutamate <=> L-Glutamine. L-Glutamine + H2O <=> L-Glutamate + Ammonia (R00256, EC 6.3.5.5). Catalysed by carbamoyl-phosphate synthase large subunit: carB; carbamoyl-phosphate synthase small subunit: carA.
- L-Glutamate <=> D-Glutamate (R00260, EC 5.1.1.3). Catalysed by glutamate racemase: KEM63_14120.
- 2-Oxoglutarate <=> L-Glutamate. 2 L-Glutamate + NADP+ <=> L-Glutamine + 2-Oxoglutarate + NADPH + H+ (R00114, EC 1.4.1.13). Catalysed by glutamate synthase (NADPH) large chain: gltB; glutamate synthase (NADPH) small chain: KEM63_01680.
- L-Glutamate <=> (S)-1-Pyrroline-5-carboxylate. (S)-1-Pyrroline-5-carboxylate + NAD+ + 2 H2O <=> L-Glutamate + NADH + H+ (R00707, EC 1.2.1.88). Catalysed by RHH-type transcriptional regulator, proline utilization regulon repressor / proline dehydrogenase / delta 1-pyrroline-5-carboxylate dehydrogenase: putA.
- 2-Oxoglutarate <=> L-Glutamate. L-Glutamate + NAD+ + H2O <=> 2-Oxoglutarate + Ammonia + NADH + H+ (R00243, EC 1.4.1.2). Catalysed by glutamate dehydrogenase: KEM63_09520.
- L-erythro-4-Hydroxyglutamate <=> L-1-Pyrroline-3-hydroxy-5-carboxylate. L-1-Pyrroline-3-hydroxy-5-carboxylate + NAD+ + 2 H2O <=> L-erythro-4-Hydroxyglutamate + NADH + H+ (R04444, EC 1.2.1.88). Catalysed by RHH-type transcriptional regulator, proline utilization regulon repressor / proline dehydrogenase / delta 1-pyrroline-5-carboxylate dehydrogenase: putA.
- L-erythro-4-Hydroxyglutamate <=> L-1-Pyrroline-3-hydroxy-5-carboxylate. L-1-Pyrroline-3-hydroxy-5-carboxylate + NADP+ + 2 H2O <=> L-erythro-4-Hydroxyglutamate + NADPH + H+ (R04445, EC 1.2.1.88). Catalysed by RHH-type transcriptional regulator, proline utilization regulon repressor / proline dehydrogenase / delta 1-pyrroline-5-carboxylate dehydrogenase: putA.

The pathway described above: Metabolic pathways - Pseudomonas nanhaiensis
KEGG pathway pnn01100
